MetaCyc:pentose phosphate pathway (non-oxidative branch) I in Arabidopsis thaliana
Subsystem of Model Exported from COBRA Toolbox (emilpaulitz/PCM), a genome-scale metabolic model of Arabidopsis thaliana. It holds 3 reactions and 4 genes.

1. D-Ribulose-5-phosphate 3-epimerase, EC 5.1.3.1
   Ribulose 5-phosphate ⇌ Xylulose 5-phosphate  (chloroplast)
   Genes: lcl_VAHF01000011.1_prot_TXG51712.1_1554

2. D-Fructose 6-phosphate:D-glyceraldehyde-3-phosphate glycolaldehyde transferase, EC 2.2.1.1
   D-Fructose 6-phosphate + Glyceraldehyde 3-phosphate ⇌ 2 H+, proton + Xylulose 5-phosphate + Erythrose 4-phosphate  (chloroplast)
   Genes: EZV62_009675 or lcl_VAHF01000004.1_prot_TXG62681.1_257

3. sedoheptulose-7-phosphate:D-glyceraldehyde-3-phosphate glyceronetransferase, EC 2.2.1.2
   2 H+, proton + Glyceraldehyde 3-phosphate + Sedoheptulose 7-phosphate ⇌ D-Fructose 6-phosphate + Erythrose 4-phosphate  (chloroplast)
   Genes: lcl_VAHF01000012.1_prot_TXG49020.1_554

Genes: EZV62_009675, lcl_VAHF01000004.1_prot_TXG62681.1_257, lcl_VAHF01000011.1_prot_TXG51712.1_1554, lcl_VAHF01000012.1_prot_TXG49020.1_554